AGORA2 Escherichia coli 95 1288: Glycine, serine, alanine, and threonine metabolism
Organism: Escherichia coli 95 1288
21 reactions and 32 genes.

reaction | equation | compartment | EC | gene rule | PMID
aspartate kinase, irreversible | L-aspartate + ATP => 4-Phospho-L-aspartate + ADP | cytosol | - | 1005407.3.4390.peg or 1005407.3.4511.peg or 1005407.3.4885.peg | -
aspartate-semialdehyde dehydrogenase | L-Aspartate 4-semialdehyde + NADP+ + phosphate <=> 4-Phospho-L-aspartate + H+ + NADPH | cytosol | 1.2.1.11 | 1005407.3.3778_2.peg | -
choline dehydrogenase | Choline + NAD+ => betaine aldehyde + H+ + NADH | cytosol | 1.1.1.-, 1.1.1.1 | BE14_RS22570 or (BE14_RS15495 or BE14_RS16920 or BE14_RS04965 or BE14_RS22475 or BE14_RS01205) | -
betaine-aldehyde dehydrogenase | betaine aldehyde + H2O + NAD+ => glycine betaine + 2 H+ + NADH | cytosol | 1.2.1.8 | BE14_RS22565 | -
betaine-aldehyde dehydrogenase | betaine aldehyde + H2O + NADP+ => glycine betaine + 2 H+ + NADPH | cytosol | 1.2.1.8 | BE14_RS22565 | -
homoserine dehydrogenase (NADH) | L-homoserine + NAD+ <=> L-Aspartate 4-semialdehyde + H+ + NADH | cytosol | 1.1.1.3 | 1005407.3.4390_1.peg or 1005407.3.4885_1.peg | -
homoserine dehydrogenase (NADPH) | L-homoserine + NADP+ <=> L-Aspartate 4-semialdehyde + H+ + NADPH | cytosol | 1.1.1.3 | 1005407.3.4390.peg or 1005407.3.4885.peg | -
homoserine kinase | ATP + L-homoserine => ADP + H+ + O-phosphonato-L-homoserine(2-) | cytosol | 2.7.1.39 | 1005407.3.4886_6.peg | -
Threonine Synthase | H2O + O-phosphonato-L-homoserine(2-) => phosphate + L-threonine | cytosol | 4.2.3.1 | 1005407.3.4887.peg | -
Threonine aldolase | L-threonine => Acetaldehyde + Glycine | cytosol | - | 1005407.3.902.peg | -
glycine-cleavage complex | Glycine + H+ + Lipoylprotein => S-Aminomethyldihydrolipoylprotein + CO2 | cytosol | 1.4.4.2 | BE14_RS08185 | -
glycine cleavage complex | S-Aminomethyldihydrolipoylprotein + 5,6,7,8-Tetrahydrofolate => Dihydrolipolprotein + 5,10-Methylenetetrahydrofolate + Ammonium | cytosol | 2.1.2.10 | (BE14_RS08180 and BE14_RS08175) or (WP_001028610.1 or BE14_RS10050) | -
glycine-cleavage complex | Dihydrolipolprotein + NAD+ => H+ + Lipoylprotein + NADH | cytosol | 1.8.1.4 | BE14_RS23665 or (BE14_RS08185 and BE14_RS08180) or (BE14_RS08180 and unknown genes | -
Glycine Hydroxymethyltransferase, Reversible | L-serine + 5,6,7,8-Tetrahydrofolate <=> Glycine + H2O + 5,10-Methylenetetrahydrofolate | cytosol | 2.1.2.1 | 1005407.3.2957.peg | -
glycine C-acetyltransferase | Acetyl-CoA + Glycine <=> L-2-amino-3-oxobutanoic acid + CoA | cytosol | 2.3.1.29 | 1005407.3.4021_4.peg | -
L-threonine dehydrogenase | NAD+ + L-threonine => L-2-amino-3-oxobutanoic acid + H+ + NADH | cytosol | 1.1.1.103 | 1005407.3.4020.peg | -
L-Threonine Deaminase | L-threonine => 2-Oxobutanoate + Ammonium | cytosol | 4.3.1.19 | 1005407.3.3519_2.peg or 1005407.3.4216_3.peg | -
O-carbamoyl-L-serine ammonia-lyase (decarboxylating; pyruvate-forming) | H2O + H+ + O-Carbamoyl-L-serine <=> CO2 + 2 Ammonium + Pyruvate | cytosol | - | WP_000626399.1 | -
Phosphoserine Transaminase | 3-phosphonatooxypyruvate(3-) + L-glutamate => 2-Oxoglutarate + O-Phospho-L-serine | cytosol | 2.6.1.52 | 1005407.3.938_2.peg | -
Phosphoserine Phosphatase (L-Serine) | H2O + O-Phospho-L-serine => phosphate + L-serine | cytosol | 3.1.3.3 | 1005407.3.4868_4.peg | -
d_Serine deaminase | D-serine => Ammonium + Pyruvate | cytosol | 4.3.1.18 | WP_000426437.1 or BE14_RS10655 | -